One subsystem of model_delbrueckii_curado (saranicolesousa/S4WC), a genome-scale metabolic model of an organism or community that the file does not name: 4 reactions and 1 gene.
The model file names no subsystems; reactions are grouped by the subsystem or pathway that their identifiers have in BiGG, VMH, KEGG or MetaCyc, so a group may be only a fragment of its pathway.

1. acyl-CoA desaturase (1.14.19.1)
   2 ferrocytochrome b5 + dioxygen + palmitoyl-CoA(4-) + 2 H+ → 2 water + (9Z)-palmitoleoyl-CoA + 2 ferricytochrome b5  (cytosol)
   Genes: CCE90227

2. acyl-CoA desaturase (1.14.19.1)
   2 ferrocytochrome b5 + dioxygen + stearoyl-CoA(4-) + 2 H+ → 2 water + 2 ferricytochrome b5 + (9Z)-oleoyl-CoA  (cytosol)
   Genes: CCE90227

3. acyl-CoA desaturase (1.14.19.1)
   2 ferrocytochrome b5 + dioxygen + (9Z)-oleoyl-CoA + 2 H+ → 2 ferricytochrome b5 + (9Z,12Z)-linoleoyl-CoA + 2 water  (cytosol)
   Genes: CCE90227

4. acyl-CoA desaturase (1.14.19.1)
   2 ferrocytochrome b5 + 2 H+ + (9Z,12Z)-linoleoyl-CoA + dioxygen → 2 ferricytochrome b5 + 2 water + (9Z,12Z,15Z)-alpha-linolenoyl-CoA  (cytosol)
   Genes: CCE90227

Subsystem: Biosynthesis of unsaturated fatty acids